One subsystem of EMBL GEMs Leuconostoc lactis WiKim40, a genome-scale metabolic model of Leuconostoc lactis WiKim40: 16 reactions and 21 genes.
The model file names no subsystems; reactions are grouped by the subsystem or pathway that their identifiers have in BiGG, VMH, KEGG or MetaCyc, so a group may be only a fragment of its pathway.

1. Enolase, EC 4.2.1.11
   D-Glycerate 2-phosphate <-> H2O + Phosphoenolpyruvate  (cytosol)
   Genes: eno [WP_010003319_1]

2. Pyruvate kinase, EC 2.7.1.40
   ADP + H+ + Phosphoenolpyruvate -> ATP + Pyruvate  (cytosol)
   Genes: pyk [WP_010002699_1]

3. L-lactate dehydrogenase, EC 1.1.1.27
   L-Lactate + NAD+ <-> H+ + NADH + Pyruvate  (cytosol)
   Genes: WP_068851419.1

4. Pyruvate dehydrogenase, EC 2.3.1.12
   CoA + NAD+ + Pyruvate -> Acetyl-CoA + CO2 + NADH  (cytosol)
   Genes: (WP_068850544.1 and WP_068850545.1 and WP_068850546.1) or (WP_068850544.1 and WP_068850545.1 and WP_068850546.1 and WP_068850550.1)

5. Fructose-bisphosphate aldolase, EC 4.1.2.13
   D-Fructose 1,6-bisphosphate <-> Dihydroxyacetone phosphate + Glyceraldehyde 3-phosphate  (cytosol)
   Genes: WP_068852304.1

6. Triose-phosphate isomerase, EC 5.3.1.1
   Dihydroxyacetone phosphate <-> Glyceraldehyde 3-phosphate  (cytosol)
   Genes: WP_068851489.1 or WP_068853061.1

7. Glyceraldehyde-3-phosphate dehydrogenase, EC 1.2.1.59
   Glyceraldehyde 3-phosphate + NAD+ + Phosphate <-> 3-Phospho-D-glyceroyl phosphate + H+ + NADH  (cytosol)
   Genes: gap [WP_010003102_1]

8. Phosphoglycerate kinase, EC 2.7.2.3
   3-Phospho-D-glycerate + ATP <-> 3-Phospho-D-glyceroyl phosphate + ADP  (cytosol)
   Genes: WP_068851489.1

9. Glycine-cleavage complex, EC 1.8.1.4
   NAD+ + Dihydrolipolprotein -> H+ + NADH + Lipoylprotein  (cytosol)
   Genes: WP_068850544.1

10. Phosphoglycerate mutase, EC 5.4.2.12
   D-Glycerate 2-phosphate <-> 3-Phospho-D-glycerate  (cytosol)
   Genes: gpmA [WP_029509470_1] or WP_068850103.1 or WP_068850674.1 or WP_068852924.1

11. Glucose-6-phosphate phosphatase, EC 3.1.3.9
   D-Glucose 6-phosphate + H2O -> D-Glucose + Phosphate  (cytosol)
   Genes: FGL83_RS04770 [WP_029509533_1] or WP_068851968.1

12. Hexokinase (D-glucose:ATP), EC 2.7.1.2
   ATP + D-Glucose -> ADP + D-Glucose 6-phosphate + H+  (cytosol)
   Genes: FGL83_RS06530 [WP_029509730_1] or WP_029509981.1

13. Glucose-6-phosphate isomerase, EC 5.3.1.9
   D-Glucose 6-phosphate <-> D-Fructose 6-phosphate  (cytosol)
   Genes: WP_068853001.1

14. Glycogen phosphorylase
   Glycogen + Phosphate -> D-Glucose 1-phosphate  (cytosol)

15. Glucose-1-phosphate adenylyltransferase, EC 2.7.7.27
   ATP + D-Glucose 1-phosphate + H+ -> ADPglucose + Diphosphate  (cytosol)
   Genes: galU [WP_029509640_1]

16. Glycogen synthase (ADPGlc), EC 2.4.1.21
   ADPglucose -> ADP + Glycogen + H+  (cytosol)

Genes: eno, WP_068852304.1, FGL83_RS04770, WP_068851968.1, gap, WP_068850544.1, galU, FGL83_RS06530, WP_029509981.1, WP_068851419.1, WP_068850545.1, WP_068850546.1, WP_068850550.1, WP_068853001.1, WP_068851489.1, gpmA, WP_068850103.1, WP_068850674.1, WP_068852924.1, pyk, WP_068853061.1

Subsystem: Glycolysis / Gluconeogenesis